Lactobacillus acetotolerans strain UBA5427 (Tjmoutinho/Lactobacillus): Pantothenate and CoA biosynthesis
Organism: Lactobacillus acetotolerans
9 reactions and 4 genes.
The model file names no subsystems; reactions are grouped by the subsystem or pathway that their identifiers have in BiGG, VMH, KEGG or MetaCyc, so a group may be only a fragment of its pathway.

- ATP + PAN <=> ADP + H+ + 4-phosphopantothenate in the cytosol. ATP:pantothenate 4'-phosphotransferase (EC 2.7.1.33), encoded by 1600_._25_._peg_._955 or 1600_._25_._peg_._955.
- CTP + L-Cysteine + 4-phosphopantothenate => PPi + CMP + 2 H+ + (R)-4'-Phosphopantothenoyl-L-cysteine in the cytosol. (R)-4'-Phosphopantothenate:L-cysteine ligase (EC 6.3.2.5), encoded by 1600_._25_._peg_._408.
- ATP + N-Pantothenoylcysteine <=> ADP + H+ + (R)-4'-Phosphopantothenoyl-L-cysteine in the cytosol. ATP:pantothenate 4'-phosphotransferase (EC 2.7.1.33), encoded by 1600_._25_._peg_._955.
- H+ + (R)-4'-Phosphopantothenoyl-L-cysteine => CO2 + Phosphopantetheine in the cytosol. N-[(R)-4'-Phosphopantothenoyl]-L-cysteine carboxy-lyase (EC 4.1.1.36), encoded by 1600_._25_._peg_._408 and 1600_._25_._peg_._408.
- ATP + Phosphopantetheine <=> PPi + Dephospho-CoA in the cytosol. ATP:pantetheine-4'-phosphate adenylyltransferase (EC 2.7.7.3), encoded by 1600_._25_._peg_._796.
- ATP + Dephospho-CoA => ADP + CoA + H+ in the cytosol. ATP:dephospho-CoA 3'-phosphotransferase (EC 2.7.1.24), encoded by 1600_._25_._peg_._692.
- ATP + Pantetheine <=> ADP + H+ + Phosphopantetheine in the cytosol. ATP:pantothenate 4'-phosphotransferase (EC 2.7.1.33, 2.7.1.34), encoded by 1600_._25_._peg_._955.
- 2 H+ + Phosphopantetheine + apo-ACP => H2O + ACP in the cytosol. [Acyl-carrier-protein] 4'-pantetheine-phosphohydrolase (EC 3.1.4.14), no gene assigned.
- ATP + L-Cysteine + 4-phosphopantothenate => PPi + AMP + 2 H+ + (R)-4'-Phosphopantothenoyl-L-cysteine in the cytosol. (R)-4'-Phosphopantothenate:L-cysteine ligase (EC 6.3.2.5, 6.3.2.51), encoded by 1600_._25_._peg_._408.